Reactions with no subsystem in Methylomonas koyamae
Subsystem of mko_add_c0_from_modelseed (xinlia/BuildGEM), a genome-scale metabolic model of Methylomonas koyamae. It holds 8 reactions.

- Acyl-[acyl-carrier protein] + NAD <=> trans-2,3-Dehydroacyl-[acyl-carrier protein] + NADH + H+ in the cytosol. acyl-[acyl-carrier-protein]:NAD+ oxidoreductase (EC 1.3.1.9), no gene assigned.
- Malonyl-acyl-carrierprotein- + Acyl-[acyl-carrier protein] => CO2 + ACP + 3-Oxoacyl-[acyl-carrier protein] in the cytosol. Acyl-[acyl-carrier-protein]:malonyl-[acyl-carrier-protein] C-acyltransferase (decarboxylating) (EC 2.3.1.41), no gene assigned.
- Long-chain carboxylate + ATP + CoA => Acyl-CoA + PPi + AMP in the cytosol. Long-chain carboxylate:CoA ligase (AMP-forming) (EC 6.2.1.3), no gene assigned.
- ATP + D-Fructose => ADP + H+ + D-fructose-6-phosphate in the cytosol. ATP:D-fructose 6-phosphotransferase (EC 2.7.1.1, 2.7.1.4), no gene assigned.
- D-glucose-6-phosphate <=> D-fructose-6-phosphate in the cytosol. D-glucose-6-phosphate aldose-ketose-isomerase (EC 5.3.1.9), no gene assigned.
- ATP + N-Acetyl-D-glucosamine => ADP + H+ + N-Acetyl-D-glucosamine1-phosphate in the cytosol. ATP:N-acetyl-D-glucosamine 1-phosphotransferase (EC 2.7.1.162), no gene assigned.
- 4a-Hydroxytetrahydrobiopterin => Dihydrobiopterin + H2O in the cytosol. 4a-hydroxytetrahydrobiopterin hydro-lyase (EC 4.2.1.96), no gene assigned.
- Tetrahydrobiopterin + 2 NADP => Biopterin + 2 NADPH + 2 H+ in the cytosol. 5,6,7,8-Tetrahydrobiopterin:NADP+ oxidoreductase (EC 1.5.1.33), no gene assigned.